SRR9274971.asm1 (Gibbons-Lab/2021_microbiome_course_data): Energy Production and Conversion
Organism: an organism or community that the file does not name
12 reactions and 10 genes.
The model file names no subsystems; reactions are grouped by the subsystem or pathway that their identifiers have in BiGG, VMH, KEGG or MetaCyc, so a group may be only a fragment of its pathway.

- H2O + Salicin 6-phosphate <-> 2-(Hydroxymethyl)phenol + Beta D glucose 6 phosphate in the cytosol. Salicin 6-phosphate glucohydrolase, encoded by k141_783_17.
- Acetyl phosphate + H2O -> Acetate + H+ + Phosphate in the cytosol. Acylphosphatase (2), encoded by k141_984_4.
- Acetate + ATP + CoA -> Acetyl-CoA + AMP + Diphosphate in the cytosol. Acetyl-CoA synthetase, encoded by k141_109_4.
- Isocitrate + NADP+ <-> H+ + NADPH + Oxalosuccinate in the cytosol. Isocitrate:NADP+ oxidoreductase (decarboxylating), encoded by k141_354_3.
- H+ + Oxalosuccinate -> 2-Oxoglutarate + CO2 in the cytosol. Oxalosuccinate carboxy-lyase (2-oxoglutarate-forming), encoded by k141_354_3.
- L-Lactate + Menaquinone 7 -> Menaquinol 7 + Pyruvate in the cytosol. Lactate-quinone oxidoreductase, encoded by k141_698_2.
- H2O + Menaquinone 7 + Pyruvate -> Acetate + CO2 + Menaquinol 7 in the cytosol. Pyruvate:menaquinone oxidoreductase, encoded by k141_446_3.
- L-Malate + Menaquinone 7 -> Menaquinol 7 + Oxaloacetate in the cytosol. Malate dehydrogenase (menaquinone 7 as acceptor), encoded by k141_698_2.
- ATP + Sedoheptulose 7-phosphate -> ADP + Sedoheptulose 1,7-bisphosphate + H+ in the cytosol. Phosphofructokinase (s7p), encoded by k141_178_50.
- FAD + 2 H+ + Menaquinone 7 + Succinate -> FADH2 + Fumarate + Menaquinol 7 in the cytosol. Succinate dehydrogenase dehydrogenase (menaquinone 8 as acceptor), encoded by k141_297_3.
- Glyceraldehyde 3-phosphate + NAD+ + Phosphate -> 3-Phospho-D-glyceroyl phosphate + NADH + H+ in the cytosol. Glyceraldehyde-3-phosphate dehydrogenase, encoded by k141_932_5.
- 3-Phospho-D-glyceroyl phosphate + NADPH + H+ -> Glyceraldehyde 3-phosphate + NADP+ + Phosphate in the cytosol. Glyceraldehyde-3-phosphate dehydrogenase (NADP), encoded by k141_544_1.

Genes: k141_783_17, k141_109_4, k141_984_4, k141_932_5, k141_544_1, k141_354_3, k141_698_2, k141_178_50, k141_446_3, k141_297_3